AGORA2 Escherichia coli O127 H6 str E2348 69: Citric acid cycle
Organism: Escherichia coli O127 H6 str E2348 69
25 reactions and 40 genes.

1. aconitase (half-reaction A, Citrate hydro-lyase), EC 4.2.1.3
   Citrate <=> cis-Aconitate + Water  (cytosol)
   Genes: E2348C_RS00625 or (E2348C_RS07810 and E2348C_RS07810)
   MetaNetX MNXR443

2. aconitase (half-reaction B, Isocitrate hydro-lyase), EC 4.2.1.3
   cis-Aconitate + Water <=> Isocitrate  (cytosol)
   Genes: E2348C_RS00625 or (E2348C_RS07810 and E2348C_RS07810)
   MetaNetX MNXR30609

3. isocitrate dehydrogenase NAD irreversible
   Isocitrate + Nicotinamide adenine dinucleotide => 2-Oxoglutarate + Carbon dioxide + Nicotinamide adenine dinucleotide - reduced  (cytosol)

4. 2-oxoglutarate dehydrogenase, EC 1.2.4.2
   2-Oxoglutarate + proton + Thiamine diphosphate => 3-Carboxy-1-hydroxypropyl-ThPP + Carbon dioxide  (cytosol)
   Genes: 574521.7.123_13.peg or 574521.7.4469_11.peg or 574521.7.4470_12.peg or 574521.7.4471_13.peg or 574521.7.650_11.peg or 574521.7.651_12.peg
   MetaNetX MNXR70375

5. 3-Carboxy-1-hydroxypropyl-ThPP:lipoamide, EC 1.2.4.2
   3-Carboxy-1-hydroxypropyl-ThPP + lipoamide <=> S-Succinyldihydrolipoamide + Thiamine diphosphate  (cytosol)
   Genes: 574521.7.123_13.peg or 574521.7.4469_11.peg or 574521.7.4470_12.peg or 574521.7.4471_13.peg or 574521.7.650_11.peg or 574521.7.651_12.peg
   MetaNetX MNXR79613

6. Isocitrate Dehydrogenase (NADP), EC 1.1.1.42
   Isocitrate + Nicotinamide adenine dinucleotide phosphate => 2-Oxoglutarate + Carbon dioxide + Nicotinamide adenine dinucleotide phosphate - reduced  (cytosol)
   Genes: 574521.7.1310_7.peg

7. Isocitrate lyase, EC 4.1.3.1
   Isocitrate => glyoxylate + Succinate  (cytosol)
   Genes: 574521.7.4419_41.peg
   MetaNetX MNXR31733

8. succinate dehydrogenase
   Flavin adenine dinucleotide oxidized + Succinate => Flavin adenine dinucleotide reduced + Fumarate  (cytosol)

9. fumarate reductase, EC 1.3.99.1
   Fumarate + Menaquinol 8 => Menaquinone 8 + Succinate  (cytosol)
   Genes: 574521.7.4582_26.peg or 574521.7.4583_24.peg
   MetaNetX MNXR26704

10. Malate dehydrogenase (menaquinone 8 as acceptor), EC 1.1.5.4
   L-malate + Menaquinone 8 => Menaquinol 8 + Oxaloacetate  (cytosol)
   Genes: 574521.7.2411_40.peg
   MetaNetX MNXR26688

11. Malate Dehydrogenase, EC 1.1.1.299, 1.1.1.37
   L-malate + Nicotinamide adenine dinucleotide <=> proton + Nicotinamide adenine dinucleotide - reduced + Oxaloacetate  (cytosol)
   Genes: 574521.7.3370_38.peg or 574521.7.3584_38.peg or 574521.7.4475_38.peg or 574521.7.775_38.peg
   Rhea 21435; KEGG R00342; MetaNetX MNXR101439

12. Oxaloacetate synthase, reversible, EC 2.3.3.1, 2.3.3.3, 4.1.3.7
   Citrate + Coenzyme A + proton <=> Acetyl-CoA + Water + Oxaloacetate  (cytosol)
   Genes: 574521.7.645.peg
   MetaNetX MNXR1298

13. phosphoenolpyruvate carboxykinase, EC 4.1.1.49
   ATP + Oxaloacetate => ADP + Carbon dioxide + Phosphoenolpyruvate  (cytosol)

14. succinate dehydrogenase (irreversible) (menaquinone8)
   Menaquinone 8 + Succinate => Fumarate + Menaquinol 8  (cytosol)
   Genes: 574521.7.646_29.peg or 574521.7.647_33.peg

15. fumarate reductase, EC 1.3.99.1
   2-Demethylmenaquinol 8 + Fumarate => 2-Demethylmenaquinone 8 + Succinate  (cytosol)
   Genes: 574521.7.4582_26.peg or 574521.7.4583_24.peg
   MetaNetX MNXR69006

16. succinate dehydrogenase (irreversible), EC 1.3.5.2
   Ubiquinone-8 + Succinate => Fumarate + Ubiquinol-8  (cytosol)
   Genes: 574521.7.646_29.peg or 574521.7.647_33.peg
   MetaNetX MNXR69008

17. fumarate reductase, EC 1.3.99.1
   Fumarate + Ubiquinol-8 => Ubiquinone-8 + Succinate  (cytosol)

18. succinyl-CoA synthetase (ADP-forming), EC 6.2.1.5
   ATP + Coenzyme A + Succinate <=> ADP + hydrogenphosphate + Succinyl-CoA  (cytosol)
   Genes: 574521.7.4472_21.peg or 574521.7.4473_20.peg or 574521.7.652_21.peg or 574521.7.653_20.peg
   MetaNetX MNXR4958

19. succinyl-CoA:enzyme N6-(dihydrolipoyl)lysine S-succinyltransferase, irreversible
   dihydrolipoamide + Succinyl-CoA => S-Succinyldihydrolipoamide + Coenzyme A  (cytosol)
   Genes: 574521.7.123_13.peg or 574521.7.4469_11.peg or 574521.7.4470_12.peg or 574521.7.4471_13.peg or 574521.7.650_11.peg or 574521.7.651_12.peg

20. Fumarase, EC 4.2.1.2
   Fumarate + Water <=> L-malate  (cytosol)
   Genes: 574521.7.1732_36.peg or 574521.7.1733_34.peg or 574521.7.4550_35.peg or 574521.7.4568_36.peg
   Rhea 12463; KEGG R01082; MetaNetX MNXR99705

21. (S)-Malate:FAD oxidoreductase, irreversible
   Flavin adenine dinucleotide oxidized + L-malate => Flavin adenine dinucleotide reduced + Oxaloacetate  (cytosol)
   Genes: E2348C_RS12625

22. Malate dehydrogenase (ubiquinone 8 as acceptor), EC 1.1.5.4
   L-malate + Ubiquinone-8 => Oxaloacetate + Ubiquinol-8  (cytosol)
   Genes: 574521.7.2411_40.peg
   MetaNetX MNXR69427

23. malic enzyme (NAD), EC 1.1.1.38
   L-malate + Nicotinamide adenine dinucleotide => Carbon dioxide + Nicotinamide adenine dinucleotide - reduced + Pyruvate  (cytosol)
   Genes: E2348C_RS08625
   MetaNetX MNXR3470

24. Citrate Lyase, EC 4.1.3.6
   Citrate => Acetate + Oxaloacetate  (cytosol)
   Genes: E2348C_RS02715 or E2348C_RS02710 or E2348C_RS02720
   Rhea 10763; KEGG R00362; MetaNetX MNXR96731

25. succinate dehyrdogenase, EC 1.3.99.1
   Flavin adenine dinucleotide reduced + Ubiquinone-8 <=> Flavin adenine dinucleotide oxidized + Ubiquinol-8  (cytosol)
   Genes: ((E2348C_RS03205 or E2348C_RS24120) and (E2348C_RS03200 or E2348C_RS24125 or E2348C_RS24385)) or E2348C_RS03190 or E2348C_RS03195
   MetaNetX MNXR84240

Genes: 574521.7.123_13.peg, 574521.7.4469_11.peg, 574521.7.4470_12.peg, 574521.7.4471_13.peg, 574521.7.650_11.peg, 574521.7.651_12.peg, E2348C_RS00625, E2348C_RS07810, E2348C_RS02715, E2348C_RS02710, E2348C_RS02720, 574521.7.4582_26.peg, 574521.7.4583_24.peg, 574521.7.1732_36.peg, 574521.7.1733_34.peg, 574521.7.4550_35.peg, 574521.7.4568_36.peg, 574521.7.1310_7.peg, 574521.7.4419_41.peg, E2348C_RS12625, 574521.7.3370_38.peg, 574521.7.3584_38.peg, 574521.7.4475_38.peg, 574521.7.775_38.peg, 574521.7.2411_40.peg, E2348C_RS08625, 574521.7.645.peg, E2348C_RS03205, E2348C_RS24120, E2348C_RS03200, E2348C_RS24125, E2348C_RS24385, E2348C_RS03190, E2348C_RS03195, 574521.7.646_29.peg, 574521.7.647_33.peg, 574521.7.4472_21.peg, 574521.7.4473_20.peg, 574521.7.652_21.peg, 574521.7.653_20.peg